One subsystem of Escherichia coli str. K-12 substr. MG1655 (brsynth/rpExtractSink), a genome-scale metabolic model of Escherichia coli K-12: 12 reactions and 11 genes.
The model file names no subsystems; reactions are grouped by the subsystem or pathway that their identifiers have in BiGG, VMH, KEGG or MetaCyc, so a group may be only a fragment of its pathway.

1. R1D0E6BA2, EC 2.2.1.7
   H(+) + pyruvate + D-glyceraldehyde 3-phosphate => CO2 + 1-deoxy-D-xylulose 5-phosphate  (cytoplasm)
   Genes: DXS_ECOLI

2. R44EABFA5, EC 1.1.1.267
   H(+) + NADPH + 1-deoxy-D-xylulose 5-phosphate => 2-C-methyl-D-erythritol 4-phosphate + NADP(+)  (cytoplasm)
   Genes: DXR_ECOLI

3. RA5E05149, EC 2.7.7.60
   H(+) + 2-C-methyl-D-erythritol 4-phosphate + CTP => diphosphate + 4-CDP-2-C-methyl-D-erythritol  (cytoplasm)
   Genes: ISPD_ECOLI

4. R6DC5ED65, EC 2.7.1.148
   4-CDP-2-C-methyl-D-erythritol + ATP => H(+) + 4-CDP-2-C-methyl-D-erythritol 2-phosphate + ADP  (cytoplasm)
   Genes: ISPE_ECOLI

5. R870CDBC7, EC 4.6.1.12
   4-CDP-2-C-methyl-D-erythritol 2-phosphate => 2-C-methyl-D-erythritol 2,4-cyclic diphosphate + CMP  (cytoplasm)
   Genes: ISPF_ECOLI

6. R43732CB3_1, EC 2.3.1.9
   CoA + acetoacetyl-CoA <=> 2 acetyl-CoA  (cytoplasm)
   Genes: ATOB_ECOLI

7. R43732CB3_2, EC 2.3.1.9
   CoA + acetoacetyl-CoA => 2 acetyl-CoA  (cytoplasm)
   Genes: FADA_ECOLI or FADI_ECOLI

8. R553C4BBD, EC 1.17.1.2
   H(+) + NADH + (2E)-4-hydroxy-3-methylbut-2-enyl diphosphate => dimethylallyl diphosphate + H2O + NAD(+)  (cytoplasm)
   Genes: ISPH_ECOLI

9. R4D22A370, EC 5.3.3.2
   dimethylallyl diphosphate <=> isopentenyl diphosphate  (cytoplasm)
   Genes: IDI_ECOLI

10. R4E5FD3D5, EC 2.5.1.10
   (2E)-geranyl diphosphate + isopentenyl diphosphate => diphosphate + (2E,6E)-farnesyl diphosphate  (cytoplasm)
   Genes: ISPA_ECOLI

11. RBCEFD4FC, EC 2.5.1.1
   dimethylallyl diphosphate + isopentenyl diphosphate => (2E)-geranyl diphosphate + diphosphate  (cytoplasm)
   Genes: ISPA_ECOLI

12. R5BA06EDB, EC 1.17.1.2
   H(+) + NADH + (2E)-4-hydroxy-3-methylbut-2-enyl diphosphate => H2O + NAD(+) + isopentenyl diphosphate  (cytoplasm)
   Genes: ISPH_ECOLI

Subsystem: seed:Isoprenoid Biosynthesis/AcetylCoA to AcetoacetylCoA